Peptide metabolism in Pseudomonas nitroreducens HBP1
Subsystem of AGORA 1.03 Pseudomonas nitroreducens HBP1, a genome-scale metabolic model of Pseudomonas nitroreducens HBP1. It holds 18 reactions and 5 genes.

1. Hydrolysis of L-alanyl-L-aspartate
   L-alanyl-L-aspartate + H2O ⇌ L-alanine + L-aspartate(1-)  (cytosol)
   Genes: (g.214879.CDS.5798 or g.214879.CDS.871) or g.214879.CDS.1614 or g.214879.CDS.3247 or g.214879.CDS.3534

2. Hydrolysis of L-alanyl-L-glutamine
   L-alanyl-L-glutamine + H2O ⇌ L-alanine + L-glutamine  (cytosol)
   Genes: (g.214879.CDS.5798 or g.214879.CDS.871) or g.214879.CDS.1614 or g.214879.CDS.3247 or g.214879.CDS.3534

3. Hydrolysis of L-alanyl-L-glutamate
   L-alanyl-L-glutamate + H2O ⇌ L-alanine + L-glutamate(1-)  (cytosol)
   Genes: (g.214879.CDS.871 or g.214879.CDS.5798) or g.214879.CDS.1614 or g.214879.CDS.3247 or g.214879.CDS.3534

4. Hydrolysis of L-alanylglycine
   L-alanylglycine + H2O ⇌ L-alanine + Glycine  (cytosol)
   Genes: (g.214879.CDS.5798 or g.214879.CDS.871) or g.214879.CDS.1614 or g.214879.CDS.3247 or g.214879.CDS.3534

5. Hydrolysis of L-alanyl-L-histidine
   L-alanyl-L-histidine + H2O ⇌ L-alanine + L-histidine  (cytosol)
   Genes: (g.214879.CDS.871 or g.214879.CDS.5798) or g.214879.CDS.1614 or g.214879.CDS.3247 or g.214879.CDS.3534

6. Hydrolysis of L-alanyl-L-leucine
   L-alanyl-L-leucine + H2O ⇌ L-alanine + L-leucine  (cytosol)
   Genes: (g.214879.CDS.871 or g.214879.CDS.5798) or g.214879.CDS.1614 or g.214879.CDS.3247 or g.214879.CDS.3534

7. Hydrolysis of L-alanyl-L-threonine
   L-alanyl-L-threonine + H2O ⇌ L-alanine + L-threonine  (cytosol)
   Genes: (g.214879.CDS.5798 or g.214879.CDS.871) or g.214879.CDS.1614 or g.214879.CDS.3247 or g.214879.CDS.3534

8. Hydrolysis of L-methionyl-L-alanine
   H2O + L-methionyl-L-alanine ⇌ L-alanine + L-methionine  (cytosol)
   Genes: (g.214879.CDS.5798 or g.214879.CDS.871) or g.214879.CDS.1614 or g.214879.CDS.3247 or g.214879.CDS.3534

9. Hydrolysis of Glycyl-L-methionine
   Glycyl-L-methionine + H2O ⇌ Glycine + L-methionine  (cytosol)
   Genes: (g.214879.CDS.5798 or g.214879.CDS.871) or g.214879.CDS.1614 or g.214879.CDS.3247 or g.214879.CDS.3534

10. Hydrolysis of Glycyl-L-asparagine
   Glycyl-L-asparagine + H2O ⇌ L-asparagine + Glycine  (cytosol)
   Genes: (g.214879.CDS.871 or g.214879.CDS.5798) or g.214879.CDS.1614 or g.214879.CDS.3247 or g.214879.CDS.3534

11. Hydrolysis of Glycyl-L-aspartate
   Glycyl-L-aspartate + H2O ⇌ L-aspartate(1-) + Glycine  (cytosol)
   Genes: (g.214879.CDS.5798 or g.214879.CDS.871) or g.214879.CDS.1614 or g.214879.CDS.3247 or g.214879.CDS.3534

12. Hydrolysis of Glycyl-L-glutamine
   Glycyl-L-glutamine + H2O ⇌ L-glutamine + Glycine  (cytosol)
   Genes: (g.214879.CDS.5798 or g.214879.CDS.871) or g.214879.CDS.1614 or g.214879.CDS.3247 or g.214879.CDS.3534

13. Hydrolysis of Glycyl-L-glutamate
   Glycyl-L-glutamate + H2O ⇌ L-glutamate(1-) + Glycine  (cytosol)
   Genes: (g.214879.CDS.871 or g.214879.CDS.5798) or g.214879.CDS.1614 or g.214879.CDS.3247 or g.214879.CDS.3534

14. Hydrolysis of Glycylleucine, EC 3.4.11.2
   Glycylleucine + H2O ⇌ Glycine + L-leucine  (cytosol)
   Genes: (g.214879.CDS.5798 or g.214879.CDS.871) or g.214879.CDS.1614 or g.214879.CDS.3247 or g.214879.CDS.3534

15. Hydrolysis of Glycylphenylalanine, EC 3.4.11.2, 3.4.13
   Glycylphenylalanine + H2O ⇌ Glycine + L-phenylalanine  (cytosol)
   Genes: (g.214879.CDS.871 or g.214879.CDS.5798) or g.214879.CDS.1614 or g.214879.CDS.3247 or g.214879.CDS.3534

16. Hydrolysis of Prolylglycine, EC 3.4.13.18
   Glycylproline + H2O ⇌ Glycine + L-proline  (cytosol)
   Genes: (g.214879.CDS.871 or g.214879.CDS.5798) or g.214879.CDS.1614 or g.214879.CDS.3247 or g.214879.CDS.3534

17. Hydrolysis of Glycyl-L-tyrosine
   Glycyl-L-tyrosine + H2O ⇌ Glycine + L-tyrosine  (cytosol)
   Genes: (g.214879.CDS.5798 or g.214879.CDS.871) or g.214879.CDS.1614 or g.214879.CDS.3247 or g.214879.CDS.3534

18. Gly-Cys aminopeptidase
   Gly-Cys + H2O → L-cysteine + Glycine  (cytosol)
   Genes: (g.214879.CDS.5798 or g.214879.CDS.871) or g.214879.CDS.1614 or g.214879.CDS.3247 or g.214879.CDS.3534